One subsystem of SRR9206399.asm1 (Gibbons-Lab/2021_microbiome_course_data), a genome-scale metabolic model of an organism or community that the file does not name: 11 reactions and 7 genes.
The model file names no subsystems; reactions are grouped by the subsystem or pathway that their identifiers have in BiGG, VMH, KEGG or MetaCyc, so a group may be only a fragment of its pathway.

1. DGTP:pyruvate 2-O-phosphotransferase, cytosol, EC 2.7.1.40
   DGDP + H+ + Phosphoenolpyruvate -> DGTP + Pyruvate  (cytosol)
   Genes: k141_16_205

2. ANTDR
   ATP + Reduced FMN -> DATP + FMN C17H19N4O9P + H2O  (cytosol)
   Genes: k141_14_28

3. AP3S
   ADP + ATP + 4 H+ -> P1,P3-Bis(5-adenosyl) triphosphate + Diphosphate  (cytosol)
   Genes: k141_72_284

4. TPHAP
   H2O + P1,P3-Bis(5-adenosyl) triphosphate -> ADP + AMP + 5 H+  (cytosol)

5. ATAH_1
   Allantoate + H2O <-> (-)-Ureidoglycolate + Urea  (cytosol)

6. Deoxyguanosine kinase, EC 2.7.1.113, 2.7.1.145, 2.7.1.74
   ATP + Deoxyguanosine -> ADP + DGMP + H+  (cytosol)
   Genes: k141_14_12

7. GDPDPKE
   ATP + GTP + 6 H+ -> AMP + PppGpp  (cytosol)
   Genes: k141_55_128

8. PPGPPDPE
   H2O + PppGpp -> GTP + 7 H+ + Diphosphate  (cytosol)
   Genes: k141_55_128

9. Nucleoside diphosphate kinase  ATPIDP, EC 2.7.4.6
   ATP + IDP <-> ADP + ITP  (cytosol)
   Genes: k141_48_58 or k141_55_221

10. RNTR2_2
   Reduced FMN + GTP -> DGTP + FMN C17H19N4O9P + H2O  (cytosol)
   Genes: k141_14_28

11. DATP:pyruvate O2-phosphotransferase Purine metabolism EC:2.7.1.40
   DADP + H+ + Phosphoenolpyruvate -> DATP + Pyruvate  (cytosol)
   Genes: k141_16_205

Subsystem: Purine metabolism